Cysteine Metabolism in Escherichia coli str. K-12 substr. MG1655
Subsystem of glycaerobicNH4 (SBRG/MetPath), a genome-scale metabolic model of Escherichia coli str. K-12 substr. MG1655. It holds 13 reactions and 25 genes.

reaction | equation | compartment | EC | gene rule | PMID
Alanyl aminopeptidase (cys-gly) | Cys-Gly + H2O -> L-Cysteine + Glycine | cytosol | 3.4.11.1, 3.4.11.2, 3.4.11.23 | pepD [b0237] or pepN [b0932] or pepA [b4260] or pepB [b2523] | -
Cysteine Desulfhydrase | L-Cysteine + H2O -> Hydrogen sulfide + Ammonium + Pyruvate | cytosol | 4.4.1.1, 4.4.1.28, 4.4.1.8 | tnaA [b3708] or metC [b3008] | -
Cysteine synthase | O-Acetyl-L-serine + Hydrogen sulfide -> Acetate + L-Cysteine + H+ | cytosol | 2.5.1.47, 2.5.1.65 | cysK [b2414] or cysM [b2421] | -
D-cysteine desulfhydrase | D-Cysteine + H2O -> Hydrogen sulfide + Ammonium + Pyruvate | cytosol | 4.4.1.15 | dcyD [b1919] | -
L-cysteine sulfinic acid desulfurase | 3-Sulfino-L-alanine + 2 H+ -> L-Alanine + Sulfur dioxide | cytosol | 4.1.1.12, 4.4.1.1 | csdA [b2810] | -
3-mercaptopyruvate sulfurtransferase | Hydrogen cyanide + Mercaptopyruvate -> H+ + Pyruvate + Thiocyanate | cytosol | 2.8.1.2 | sseA [b2521] | -
Sulfate adenyltransferase | ATP + GTP + H2O + Sulfate -> Adenosine 5'-phosphosulfate + GDP + Phosphate + Diphosphate | cytosol | 2.7.7.4 | cysN [b2751] and cysD [b2752] | -
Adenylyl-sulfate kinase | Adenosine 5'-phosphosulfate + ATP -> ADP + H+ + 3'-Phosphoadenylyl sulfate | cytosol | 2.7.1.25 | cysC [b2750] | -
Phosphoadenylyl-sulfate reductase (thioredoxin) | 3'-Phosphoadenylyl sulfate + Reduced thioredoxin -> 2 H+ + Adenosine 3',5'-bisphosphate + Sulfite + Oxidized thioredoxin | cytosol | 1.8.4.8 | (cysH [b2762] and trxC [b2582]) or (cysH [b2762] and trxA [b3781]) | -
3',5'-bisphosphate nucleotidase | H2O + Adenosine 3',5'-bisphosphate -> AMP + Phosphate | cytosol | 3.1.3.7, 3.1.3.97 | cysQ [b4214] | -
Sulfite reductase (NADPH2) | 5 H+ + 3 NADPH + Sulfite -> 3 H2O + Hydrogen sulfide + 3 NADP+ | cytosol | - | cysI [b2763] and cysJ [b2764] | -
Phosphoadenylyl-sulfate reductase (glutaredoxin) | Glutaredoxin (reduced) + 3'-Phosphoadenylyl sulfate -> Glutaredoxin (oxidized) + 2 H+ + Adenosine 3',5'-bisphosphate + Sulfite | cytosol | 1.8.4.8 | (cysH [b2762] and grxA [b0849]) or (cysH [b2762] and grxB [b1064]) or (cysH [b2762] and grxD [b1654]) or (cysH [b2762] and grxC [b3610]) | -
Serine O-acetyltransferase | Acetyl-CoA + L-Serine <-> O-Acetyl-L-serine + CoA | cytosol | 2.3.1.30 | cysE [b3607] | -